1290.137 (emmamglass/ProbioticsAndWomensHealth): fatty acid beta-oxidation II (peroxisome)
Organism: Staphylococcus hominis
3 reactions and 1 gene.
The model file names no subsystems; reactions are grouped by the subsystem or pathway that their identifiers have in BiGG, VMH, KEGG or MetaCyc, so a group may be only a fragment of its pathway.
Gene identifiers with a prefix, such as boz:DBV39_08730, appear to be sequence matches in KEGG and can belong to other species.

reaction | equation | compartment | EC | gene rule | PMID
Acyl-Coa Oxidase | Myristoyl-CoA + O2 => (2E)-Tetradecenoyl-CoA + H2O2 | cytosol | 1.3.3.6 | boz:DBV39_08730 | -
Acyl-Coa Oxidase | Palmitoyl-CoA + O2 => (2E)-Hexadecenoyl-CoA + H2O2 | cytosol | 1.3.3.6 | boz:DBV39_08730 | -
Acyl-Coa Oxidase | Hexanoyl-CoA + O2 => (2E)-Hexenoyl-CoA + H2O2 | cytosol | 1.3.3.6 | boz:DBV39_08730 | -